De Novo Triacylglycerol Biosynthesis TG(10:0/16:0/13:0) (SMP0158601)

Organism: Bos taurus
Category: Metabolite Pathway / Metabolic
Propagated by homology from SMP0026751

Description:
A triglyceride (TG, triacylglycerol, TAG, or triacylglyceride) is an ester derived from glycerol and three fatty acids. Triglycerides are the main constituents of body fat in humans and other animals, as well as vegetable fat. They are also present in the blood to enable the bidirectional transference of adipose fat and blood glucose from the liver, and are a major component of human skin oils. (Wikipedia) De novo biosynthesis of triglycerides is also known as the phosphatidic acid pathway, and it is mainly associated with the liver and adipose tissue. All membrane-localized enzymes are coloured dark green in the image. First, dihydroxyacetone phosphate (or glycerone phosphate) from glycolysis is used by the cytosolic enzyme glycerol-3-phosphate dehydrogenase [NAD(+)] to synthesize sn-glycerol 3-phosphate. Second, the mitochondrial outer membrane enzyme glycerol-3-phosphate acyltransferase esterifies an acyl-group to the sn-1 position of sn-glycerol 3-phosphate to form 1-acyl-sn-glycerol 3-phosphate (lysophosphatidic acid or LPA). The next three steps are localized to the endoplasmic reticulum membrane. The enzyme 1-acyl-sn-glycerol-3-phosphate acyltransferase converts LPA into phosphatidic acid (1,2-diacyl-sn-glycerol 3-phosphate) by esterifying an acyl-group to the sn-2 position of the glycerol backbone. Next, magnesium-dependent phosphatidate phosphatase catalyzes the conversion of phosphatidic acid into diacylglycerol. Last, the enzyme diacylglycerol O-acyltransferase synthesizes triacylglycerol from diacylglycerol and a fatty acyl-CoA.

References:
PMID 16305752, PMID 16276094, PMID 11860120, PMID 19393038, PMID 11827942, PMID 12077321